Cardiolipin Biosynthesis CL(18:0/20:2(11Z,14Z)/20:3(11Z,14Z,17Z)/16:0) (SMP0651001)

Organism: Rattus norvegicus
Category: Metabolite Pathway / Metabolic
Propagated by homology from SMP0213094

Summary:
Cardiolipin (CL) is an important component of the inner mitochondrial membrane where it constitutes about 20% of the total lipid composition. It is essential for the optimal function of numerous enzymes that are involved in mitochondrial energy metabolism (Wikipedia). Cardiolipin biosynthesis occurs mainly in the mitochondria, but there also exists an alternative synthesis route for CDP-diacylglycerol that takes place in the endoplasmic reticulum. This second route may supplement this pathway. All membrane-localized enzymes are coloured dark green in the image. First, dihydroxyacetone phosphate (or glycerone phosphate) from glycolysis is used by the cytosolic enzyme glycerol-3-phosphate dehydrogenase [NAD(+)] to synthesize sn-glycerol 3-phosphate. Second, the mitochondrial outer membrane enzyme glycerol-3-phosphate acyltransferase esterifies an acyl-group to the sn-1 position of sn-glycerol 3-phosphate to form 1-acyl-sn-glycerol 3-phosphate (lysophosphatidic acid or LPA). Third, the enzyme 1-acyl-sn-glycerol-3-phosphate acyltransferase converts LPA into phosphatidic acid (PA or 1,2-diacyl-sn-glycerol 3-phosphate) by esterifying an acyl-group to the sn-2 position of the glycerol backbone. PA is then transferred to the inner mitochondrial membrane to continue cardiolipin synthesis. Fourth, magnesium-dependent phosphatidate cytidylyltransferase catalyzes the conversion of PA into CDP-diacylglycerol. Fifth, CDP-diacylglycerol--glycerol-3-phosphate 3-phosphatidyltransferase synthesizes phosphatidylglycerophosphate (PGP). Sixth, phosphatidylglycerophosphatase and protein-tyrosine phosphatase dephosphorylates PGP to form phosphatidylglycerol (PG). Last, cardiolipin synthase catalyzes the synthesis of cardiolipin by transferring a phosphatidyl group from a second CDP-diacylglycerol to PG. It requires a divalent metal cation cofactor.

References:
PMID 15057822, PMID 22673903, PMID 15489334, PMID 15632090